Pathway: Glycerolipid metabolism - Fusobacterium animalis 4_8
KEGG pathway fus00561
Organism: Fusobacterium animalis 4_8 (Prokaryotes > Bacteria > Fusobacteriota > Fusobacterium)
Derived from the reference map by orthology, which does not show that the pathway is active here.
Only part of this genome's gene assignments is listed here.
Class: Metabolism > Lipid metabolism

Reactions
- Glycerol => sn-Glycerol 3-phosphate. ATP + Glycerol <=> ADP + sn-Glycerol 3-phosphate (R00847, EC 2.7.1.30). Catalysed by glycerol kinase: HMPREF0409_01362.
- Glycerone => Glycerone phosphate. Phosphoenolpyruvate + Glycerone <=> Pyruvate + Glycerone phosphate (R01012, EC 2.7.1.121). Catalysed by phosphoenolpyruvate---glycerone phosphotransferase subunit DhaM: HMPREF0409_01365.
- D-Glyceraldehyde <=> D-Glycerate. D-Glyceraldehyde + NAD+ + H2O <=> D-Glycerate + NADH + H+ (R01752, EC 1.2.1.3). Catalysed by aldehyde dehydrogenase (NAD+): HMPREF0409_00162.
